Cardiolipin Biosynthesis CL(18:4(6Z,9Z,12Z,15Z)/18:4(6Z,9Z,12Z,15Z)/18:0/20:5(5Z,8Z,11Z,14Z,17Z)) (SMP0220074)

Organism: Homo sapiens
Category: Metabolite Pathway / Metabolic

Description
Cardiolipin (CL) is an important component of the inner mitochondrial membrane where it constitutes about 20% of the total lipid composition. It is essential for the optimal function of numerous enzymes that are involved in mitochondrial energy metabolism (Wikipedia). Cardiolipin biosynthesis occurs mainly in the mitochondria, but there also exists an alternative synthesis route for CDP-diacylglycerol that takes place in the endoplasmic reticulum. This second route may supplement this pathway. All membrane-localized enzymes are coloured dark green in the image. First, dihydroxyacetone phosphate (or glycerone phosphate) from glycolysis is used by the cytosolic enzyme glycerol-3-phosphate dehydrogenase [NAD(+)] to synthesize sn-glycerol 3-phosphate. Second, the mitochondrial outer membrane enzyme glycerol-3-phosphate acyltransferase esterifies an acyl-group to the sn-1 position of sn-glycerol 3-phosphate to form 1-acyl-sn-glycerol 3-phosphate (lysophosphatidic acid or LPA). Third, the enzyme 1-acyl-sn-glycerol-3-phosphate acyltransferase converts LPA into phosphatidic acid (PA or 1,2-diacyl-sn-glycerol 3-phosphate) by esterifying an acyl-group to the sn-2 position of the glycerol backbone. PA is then transferred to the inner mitochondrial membrane to continue cardiolipin synthesis. Fourth, magnesium-dependent phosphatidate cytidylyltransferase catalyzes the conversion of PA into CDP-diacylglycerol. Fifth, CDP-diacylglycerol--glycerol-3-phosphate 3-phosphatidyltransferase synthesizes phosphatidylglycerophosphate (PGP). Sixth, phosphatidylglycerophosphatase and protein-tyrosine phosphatase dephosphorylates PGP to form phosphatidylglycerol (PG). Last, cardiolipin synthase catalyzes the synthesis of cardiolipin by transferring a phosphatidyl group from a second CDP-diacylglycerol to PG. It requires a divalent metal cation cofactor.

Reactions among these elements
1. Dihydroxyacetone phosphate + NADH => Glycerol 3-phosphate + NAD; catalysed by Glycerol-3-phosphate dehydrogenase [NAD(+)], cytoplasmic (GPD1)
2. Stearidonoyl-CoA + Glycerol 3-phosphate => Coenzyme A + LysoPA(18:4(6Z,9Z,12Z,15Z)/0:0); catalysed by Glycerol-3-phosphate acyltransferase (GPAM)
3. LysoPA(18:4(6Z,9Z,12Z,15Z)/0:0) + Stearidonoyl-CoA => Coenzyme A + PA(18:4(6Z,9Z,12Z,15Z)/18:4(6Z,9Z,12Z,15Z)); catalysed by 1-Acyl-sn-glycerol-3-phosphate acyltransferase epsilon

Proteins
Glycerol-3-phosphate dehydrogenase [NAD(+)], cytoplasmic (GPD1, P21695); 1-Acyl-sn-glycerol-3-phosphate acyltransferase epsilon (AGPAT5, Q9NUQ2); Phosphatidate cytidylyltransferase 2 (CDS2, O95674); CDP-diacylglycerol--glycerol-3-phosphate 3-phosphatidyltransferase, mitochondrial (PGS1, Q32NB8); Phosphatidylglycerophosphatase and protein-tyrosine phosphatase 1 (PTPMT1, Q8WUK0); Cardiolipin synthase (CRLS1, Q9UJA2); Glycerol-3-phosphate acyltransferase

Genes in the diagram
GPAM

Metabolites
CDP-DG(18:0/20:5(5Z,8Z,11Z,14Z,17Z)); Coenzyme A; Cytidine monophosphate; Cytidine triphosphate; Dihydroxyacetone phosphate; Glycerol 3-phosphate; Hydrogen Ion; LysoPA(18:4(6Z,9Z,12Z,15Z)/0:0); NAD; NADH; PA(18:4(6Z,9Z,12Z,15Z)/18:4(6Z,9Z,12Z,15Z)); PG(16:0/16:0); Phosphate; Pyrophosphate; Stearidonoyl-CoA; Water

References
PMID 16678169, PMID 21173190, PMID 22409430, PMID 18238778, PMID 24549054, PMID 7772607, PMID 14702039, PMID 17974005